A KEGG organism pathway
Organism: Sphingobium sp. WTD-1 (Prokaryotes > Bacteria > Alphaproteobacteria > Sphingobium)
Projected from a reference pathway through KEGG orthologs, so not all of it need apply to this organism.
Only part of this genome's gene assignments is listed here.

## Reaction sequence 1 (genes listed for only part of it)
(1) L-Glutamate => N-Acetyl-L-glutamate. Reaction R00259.
(2) N-Acetyl-L-glutamate => N-Acetyl-L-glutamate 5-phosphate. ATP + N-Acetyl-L-glutamate <=> ADP + N-Acetyl-L-glutamate 5-phosphate (R02649, EC 2.7.2.8). Catalysed by acetylglutamate kinase: argB (N6H05_09195).
(3) N-Acetyl-L-glutamate 5-phosphate => N-Acetyl-L-glutamate 5-semialdehyde. N-Acetyl-L-glutamate 5-semialdehyde + Orthophosphate + NADP+ <=> N-Acetyl-L-glutamate 5-phosphate + NADPH + H+ (R03443, EC 1.2.1.38). Catalysed by N-acetyl-gamma-glutamyl-phosphate reductase: argC (N6H05_21375).
(4) N-Acetyl-L-glutamate 5-semialdehyde => N-Acetylornithine. N-Acetylornithine + 2-Oxoglutarate <=> N-Acetyl-L-glutamate 5-semialdehyde + L-Glutamate (R02283, EC 2.6.1.11). Catalysed by acetylornithine/N-succinyldiaminopimelate aminotransferase: N6H05_10635.
(5) N-Acetylornithine => L-Ornithine. Reaction R00669 or R02282.

## Reaction sequence 2
(1) Carbamoyl phosphate + L-Ornithine => L-Citrulline. Carbamoyl phosphate + L-Ornithine <=> Orthophosphate + L-Citrulline (R01398, EC 2.1.3.3). Catalysed by ornithine carbamoyltransferase: argF (N6H05_10640).
(2) L-Citrulline + L-Aspartate => N-(L-Arginino)succinate. ATP + L-Citrulline + L-Aspartate <=> AMP + Diphosphate + N-(L-Arginino)succinate (R01954, EC 6.3.4.5). Catalysed by argininosuccinate synthase: N6H05_10395.
(3) N-(L-Arginino)succinate => L-Arginine + Fumarate. N-(L-Arginino)succinate <=> Fumarate + L-Arginine (R01086, EC 4.3.2.1). Catalysed by argininosuccinate lyase: argH (N6H05_11450).

## Reaction sequence 3 (genes listed for only part of it)
(1) Ammonia => L-Glutamine. ATP + L-Glutamate + Ammonia <=> ADP + Orthophosphate + L-Glutamine (R00253, EC 6.3.1.2). Catalysed by glutamine synthetase: glnA (N6H05_15090).
(2) L-Glutamine => Carbamoyl phosphate. 2 ATP + L-Glutamine + HCO3- + H2O <=> 2 ADP + Orthophosphate + L-Glutamate + Carbamoyl phosphate (R00575, EC 6.3.5.5). Catalysed by carbamoyl-phosphate synthase large subunit: carB (N6H05_20530); carbamoyl-phosphate synthase small subunit: carA (N6H05_20545).
(3) Carbamoyl phosphate => L-Citrulline. Reaction R01398 (argF), as in step 1 of reaction sequence 2.
(4) L-Citrulline => N-(L-Arginino)succinate. Reaction R01954 (N6H05_10395), as in step 2 of reaction sequence 2.
(5) N-(L-Arginino)succinate => L-Arginine. Reaction R01086 (argH), as in step 3 of reaction sequence 2.
(6) L-Arginine => CO2 + Ammonia. Reaction R13308.

## Further reactions
L-Glutamate <=> Ammonia. L-Glutamate + NAD+ + H2O <=> 2-Oxoglutarate + Ammonia + NADH + H+ (R00243, EC 1.4.1.2, 1.4.1.3). Catalysed by glutamate dehydrogenase (NAD(P)+): N6H05_26650; glutamate dehydrogenase: N6H05_07980.
L-Glutamate <=> Ammonia. L-Glutamate + NADP+ + H2O <=> 2-Oxoglutarate + Ammonia + NADPH + H+ (R00248, EC 1.4.1.3). Catalysed by glutamate dehydrogenase (NAD(P)+): N6H05_26650.
L-Glutamine => Ammonia. L-Glutamine + H2O <=> L-Glutamate + Ammonia (R00256, EC 3.5.1.2, 6.3.5.5). Catalysed by glutaminase: N6H05_13015; carbamoyl-phosphate synthase large subunit: carB; carbamoyl-phosphate synthase small subunit: carA; phosphoribosylformylglycinamidine synthase subunit PurQ / glutaminase: purQ (N6H05_14295).
2-Oxoglutarate => L-Glutamate. L-Aspartate + 2-Oxoglutarate <=> Oxaloacetate + L-Glutamate (R00355, EC 2.6.1.1). Catalysed by aspartate aminotransferase: N6H05_24650.

Name of this pathway: Arginine biosynthesis - Sphingobium sp. WTD-1
KEGG pathway spwt00220
Class: Metabolism > Amino acid metabolism

## Modules complete in this genome
Ornithine biosynthesis, glutamate => ornithine (M00028)
Arginine biosynthesis, ornithine => arginine (M00844)
